Cardiolipin Biosynthesis CL(22:5(7Z,10Z,13Z,16Z,19Z)/20:3(11Z,14Z,17Z)/16:0/16:1(9Z)) (SMP0334689)

Organism: Mus musculus
Category: Metabolite Pathway / Metabolic

Summary
Cardiolipin (CL) is an important component of the inner mitochondrial membrane where it constitutes about 20% of the total lipid composition. It is essential for the optimal function of numerous enzymes that are involved in mitochondrial energy metabolism (Wikipedia). Cardiolipin biosynthesis occurs mainly in the mitochondria, but there also exists an alternative synthesis route for CDP-diacylglycerol that takes place in the endoplasmic reticulum. This second route may supplement this pathway. All membrane-localized enzymes are coloured dark green in the image. First, dihydroxyacetone phosphate (or glycerone phosphate) from glycolysis is used by the cytosolic enzyme glycerol-3-phosphate dehydrogenase [NAD(+)] to synthesize sn-glycerol 3-phosphate. Second, the mitochondrial outer membrane enzyme glycerol-3-phosphate acyltransferase esterifies an acyl-group to the sn-1 position of sn-glycerol 3-phosphate to form 1-acyl-sn-glycerol 3-phosphate (lysophosphatidic acid or LPA). Third, the enzyme 1-acyl-sn-glycerol-3-phosphate acyltransferase converts LPA into phosphatidic acid (PA or 1,2-diacyl-sn-glycerol 3-phosphate) by esterifying an acyl-group to the sn-2 position of the glycerol backbone. PA is then transferred to the inner mitochondrial membrane to continue cardiolipin synthesis. Fourth, magnesium-dependent phosphatidate cytidylyltransferase catalyzes the conversion of PA into CDP-diacylglycerol. Fifth, CDP-diacylglycerol--glycerol-3-phosphate 3-phosphatidyltransferase synthesizes phosphatidylglycerophosphate (PGP). Sixth, phosphatidylglycerophosphatase and protein-tyrosine phosphatase dephosphorylates PGP to form phosphatidylglycerol (PG). Last, cardiolipin synthase catalyzes the synthesis of cardiolipin by transferring a phosphatidyl group from a second CDP-diacylglycerol to PG. It requires a divalent metal cation cofactor.

References
PMID 3027100, PMID 3755721, PMID 3015943, PMID 1721057, PMID 16682971, PMID 16141072